Ubiquinone and other terpenoid-quinone biosynthesis in Staphylococcus aureus M0294
Subsystem of AGORA2 Staphylococcus aureus M0294, a genome-scale metabolic model of Staphylococcus aureus M0294, version 2.01. It holds 24 reactions and 12 genes.

1. Hydroxybenzoate octaprenyltransferase, EC 2.5.1.39
   4-hydroxybenzoate + all-trans-Octaprenyl diphosphate → 3-Octaprenyl-4-hydroxybenzoate + Diphosphate  (cytosol)
   MetaNetX MNXR55621

2. Octaprenyl-hydroxybenzoate decarboxylase, EC 4.1.1.-
   3-Octaprenyl-4-hydroxybenzoate + H+ → 2-Octaprenylphenol + CO2  (cytosol)
   MetaNetX MNXR3978

3. 2-Octaprenylphenol hydroxylase (anaerobic)
   2-Octaprenylphenol + 2 ATP + 3 H2O + NAD+ → 2-Octaprenyl-6-hydroxyphenol + 2 ADP + 3 H+ + NADH + 2 phosphate  (cytosol)
   MetaNetX MNXR3981

4. 2-octaprenyl-6-hydroxyphenol methylase, EC 2.1.1.222, 2.1.1.64
   2-Octaprenyl-6-hydroxyphenol + S-Adenosyl-L-methionine → 2-Octaprenyl-6-methoxyphenol + S-Adenosyl-L-homocysteine + H+  (cytosol)
   MetaNetX MNXR3953

5. 2-octaprenyl-6-methoxyphenol hydroxylase (anaerobic), EC 1.14.13.-
   2-Octaprenyl-6-methoxyphenol + 2 ATP + 3 H2O + NAD+ → 2-Octaprenyl-6-methoxy-1,4-benzoquinol + 2 ADP + 3 H+ + NADH + 2 phosphate  (cytosol)

6. 2-Octaprenyl-6-methoxy-benzoquinol methylase, EC 2.1.1.201
   2-Octaprenyl-6-methoxy-1,4-benzoquinol + S-Adenosyl-L-methionine → 2-Octaprenyl-3-methyl-6-methoxy- 1,4-benzoquinol + S-Adenosyl-L-homocysteine + H+  (cytosol)
   MetaNetX MNXR69584

7. 2-Octaprenyl-3-methyl-6-methoxy-1,4-benzoquinol hydroxylase (anaerobic), EC 1.14.13.-
   2-Octaprenyl-3-methyl-6-methoxy- 1,4-benzoquinol + 2 ATP + 3 H2O + NAD+ → 2-Octaprenyl-3-methyl-5-hydroxy-6-methoxy-1,4-benzoquinol + 2 ADP + 3 H+ + NADH + 2 phosphate  (cytosol)
   MetaNetX MNXR69587

8. 3-Dimethylubiquinonol 3-methyltransferase, EC 2.1.1.64
   2-Octaprenyl-3-methyl-5-hydroxy-6-methoxy-1,4-benzoquinol + S-Adenosyl-L-methionine → S-Adenosyl-L-homocysteine + H+ + Ubiquinol-8  (cytosol)
   MetaNetX MNXR1632

9. S-adenosylmethione,2-demthylmenaquinone methyltransferase (menaquinone 7)
   S-Adenosyl-L-homocysteine + Menaquinol 7 + NADP+ → 2-Demethylmenaquinone 7 + S-Adenosyl-L-methionine + NADPH  (cytosol)
   MetaNetX MNXR93929

10. 1,4-dihydroxy-2-naphthoate polyprenyltransferase, EC 2.5.1.74
   2-Demethylmenaquinone 7 + CO2 + NADH + Diphosphate → 1,4-Dihydroxy-2-naphthoate + all-trans-Heptaprenyl diphosphate + NAD+  (cytosol)
   MetaNetX MNXR79883

11. 1,4-dihydroxy-2-naphthoate octaprenyltransferase
   1,4-Dihydroxy-2-naphthoate + all-trans-Octaprenyl diphosphate → 2-Demethylmenaquinone 8 + CO2 + H+ + Diphosphate  (cytosol)
   Genes: 1303781.3.1767.peg

12. S-adenosylmethione:2-demthylmenaquinone methyltransferase (menaquinone 8)
   2-Demethylmenaquinone 8 + S-Adenosyl-L-methionine ⇌ S-Adenosyl-L-homocysteine + H+ + Menaquinone 8  (cytosol)
   Genes: 1303781.3.1049.peg or 1303781.3.2201.peg
   MetaNetX MNXR68360

13. 1,4-dihydroxy-2-naphthoate octaprenyltransferase, EC 2.5.1.74
   1,4-Dihydroxy-2-naphthoate + H+ + all-trans-Octaprenyl diphosphate → 2-Demethylmenaquinol 8 + CO2 + Diphosphate  (cytosol)
   MetaNetX MNXR55224

14. S-adenosylmethione:2-demthylmenaquinole methyltransferase (menaquinone 8), EC 2.1.1.163
   2-Demethylmenaquinol 8 + S-Adenosyl-L-methionine → S-Adenosyl-L-homocysteine + H+ + Menaquinol 8  (cytosol)
   MetaNetX MNXR710

15. 2 succinyl 6 hydroxy 2 4 cyclohexadiene 1 carboxylate synthase, EC 4.2.99.20, 2.2.1.9
   2-Oxoglutarate + H+ + Isochorismate ⇌ 2-Succinyl-6-hydroxy-2,4-cyclohexadiene-1-carboxylate + CO2 + Pyruvate  (cytosol)
   MetaNetX MNXR27537

16. O-succinylbenzoate-CoA synthase, EC 4.2.1.-
   2-Succinyl-6-hydroxy-2,4-cyclohexadiene-1-carboxylate → H2O + o-Succinylbenzoate  (cytosol)
   Genes: 1303781.3.2576.peg
   MetaNetX MNXR4945

17. o-succinylbenzoate-CoA ligase, EC 6.2.1.26
   ATP + CoA + o-Succinylbenzoate → AMP + Diphosphate + O-Succinylbenzoyl-CoA  (cytosol)
   Genes: 1303781.3.2577.peg
   MetaNetX MNXR4944

18. 1,4-dihydroxy-2-naphthoyl-CoA synthase
   H+ + O-Succinylbenzoyl-CoA → 1,4-Dihydroxy-2-naphthoyl-CoA + H2O  (cytosol)
   Genes: I890_RS13075

19. 1,4-dihydroxy-2-naphthoyl-CoA hydrolase
   1,4-Dihydroxy-2-naphthoyl-CoA + H2O → CoA + 1,4-Dihydroxy-2-naphthoate + H+  (cytosol)
   Genes: 1303781.3.1683.peg

20. naphthoate synthase, EC 4.1.3.36
   O-Succinylbenzoyl-CoA → CoA + 1,4-Dihydroxy-2-naphthoate  (cytosol)
   Genes: 1303781.3.1771.peg
   MetaNetX MNXR3857

21. 4-hydroxybenzoate:pyruvate ligase, reversible
   4-hydroxybenzoate + Pyruvate ⇌ chorismate  (cytosol)

22. isochorismate synthase, EC 5.4.99.6
   chorismate ⇌ Isochorismate  (cytosol)
   Genes: 1303781.3.1768.peg
   MetaNetX MNXR3070

23. 2-succinyl-5-enolpyruvyl-6-hydroxy-3-cyclohexene-1-carboxylic-acid synthase, EC 2.2.1.9
   2-Oxoglutarate + H+ + Isochorismate → 2-Succinyl-5-enolpyruvyl-6-hydroxy-3-cyclohexene-1-carboxylate + CO2  (cytosol)
   Genes: 1303781.3.1769.peg
   MetaNetX MNXR57284

24. 2-succinyl-6-hydroxy-2,4-cyclohexadiene-1-carboxylate synthase, EC 4.2.99.20
   2-Succinyl-5-enolpyruvyl-6-hydroxy-3-cyclohexene-1-carboxylate → 2-Succinyl-6-hydroxy-2,4-cyclohexadiene-1-carboxylate + Pyruvate  (cytosol)
   Genes: 1303781.3.1770.peg or 1303781.3.2064.peg
   MetaNetX MNXR57288